model_with_databases_subs (diCenzo-Lab/011_2023_Soybean_FBA): Valine, leucine and isoleucine biosynthesis rn01100 Metabolic pathways rn01110 Biosynthesis of secondary metabolites rn01210 2-Oxocarboxylic acid metabolism rn01230 Biosynthesis of amino acids MODULE M00019 Valine/isoleucine biosynthesis, pyruvate => valine / 2-oxobutanoate => isoleucine M00570 Isoleucine biosynthesis, threonine => 2-oxobutanoate => isoleucine
Organism: an organism or community that the file does not name
4 reactions.

1. Leave R ACETOOHBUTSYN-RXN p
   Leave_2-OXOBUTANOATE + Leave_PROTON + Leave_PYRUVATE => Leave_2-ACETO-2-HYDROXY-BUTYRATE + Leave_CARBON-DIOXIDE  (compartment p)

2. Leave R DIHYDROXYMETVALDEHYDRAT-RXN p
   Leave_1-KETO-2-METHYLVALERATE => Leave_2-KETO-3-METHYL-VALERATE + Leave_WATER  (compartment p)

3. Root R ACETOOHBUTSYN-RXN p
   Root_2-OXOBUTANOATE + Root_PROTON + Root_PYRUVATE => Root_2-ACETO-2-HYDROXY-BUTYRATE + Root_CARBON-DIOXIDE  (compartment p)

4. Root R DIHYDROXYMETVALDEHYDRAT-RXN p
   Root_1-KETO-2-METHYLVALERATE => Root_2-KETO-3-METHYL-VALERATE + Root_WATER  (compartment p)